One subsystem of 1423802.4 (emmamglass/ProbioticsAndWomensHealth), a genome-scale metabolic model of Lentilactobacillus senioris DSM 24302 = JCM 17472: 5 reactions and 3 genes.
The model file names no subsystems; reactions are grouped by the subsystem or pathway that their identifiers have in BiGG, VMH, KEGG or MetaCyc, so a group may be only a fragment of its pathway.
Gene identifiers with a prefix, such as dex:HWD60_13890, appear to be sequence matches in KEGG and can belong to other species.

1. (S)-3-Hydroxyisobutyryl-CoA hydro-lyase, EC 4.2.1.17
   Methacrylyl-CoA + H2O <=> (S)-3-Hydroxyisobutyryl-CoA  (cytosol)
   Genes: dex:HWD60_13890

2. Enoyl-Coa Hydratase, 3-Hydroxyisovaleryl-Coa Forming, EC 4.2.1.17
   Dimethylacryloyl-CoA + H2O <=> 3-Hydroxyisovaleryl-CoA  (cytosol)
   Genes: dex:HWD60_13890

3. Unsaturated Acyl-Coa Hydratase, EC 4.2.1.17
   2-methyl-3-hydroxy-butyryl-CoA <=> Tiglyl-CoA + H2O  (cytosol)
   Genes: dex:HWD60_13890

4. 3-Hydroxy-2-methylpropanoate:NAD+ oxidoreductase, EC 1.1.1.31, 1.1.1.35
   (2R)-3-hydroxy-2-methylpropanoate + NAD <=> (2S)-2-methyl-3-oxopropanoate + NADH + H+  (cytosol)
   Genes: lbn:LBUCD034_0680

5. (R)-Methylmalonyl-Coa Coa-Carbonylmutase, EC 5.4.99.2
   L-methylmalonyl-CoA <=> Succinyl-CoA  (cytosol)
   Genes: lis:LIL_20263

Subsystem: Valine, leucine and isoleucine degradation